Taurine and hypotaurine metabolism in Shewanella violacea (strain JCM 10179 / CIP 106290 / LMG 19151 / DSS12)
Subsystem of Path2Models BMID000000140557, a genome-scale metabolic model of Shewanella violacea (strain JCM 10179 / CIP 106290 / LMG 19151 / DSS12). It holds 7 reactions and 15 genes.
The model assigns no subsystems; reactions are grouped by the KEGG pathway of their KEGG reaction, so a group may be only a fragment of its pathway. Arrows are two-way because the pipeline did not curate directions.

- H2O + L-alanine zwitterion + NAD(+) ⇌ H(+) + NADH(2-) + NH4(+) + pyruvate in the intracellular. L-Alanine:NAD+ oxidoreductase (deaminating) (EC 1.4.1.1), encoded by SVI_2298 or SVI_2029 or SVI_3863 or MetaCyc_GCRO_2372_MONOMER.
- H2O + NAD(+) + L-glutamate ⇌ H(+) + NADH(2-) + NH4(+) + 2-oxoglutarate in the intracellular. L-glutamate:NAD+ oxidoreductase (deaminating) (EC 1.4.1.2, 1.4.1.3, 1.4.1.4), encoded by SVI_1857 or SVI_0914 or SVI_0915 or SVI_2070 or MetaCyc_GCRO_1922_MONOMER.
- CoA + acetyl phosphate(2-) ⇌ acetyl-CoA(4-) + phosphate in the intracellular. acetyl-CoA:phosphate acetyltransferase (EC 2.3.1.8), encoded by SVI_1620 or MetaCyc_GCRO_1670_MONOMER.
- H(+) + L-cysteate(1-) ⇌ CO(2) + taurine in the intracellular. 3-Sulfo-L-alanine carboxy-lyase (taurine-forming) (EC 4.1.1.-, 4.1.1.15, 4.1.1.29), encoded by SVI_3021.
- H(+) + 3-sulfino-L-alanine ⇌ CO(2) + hypotaurine zwitterion in the intracellular. 3-Sulfino-L-alanine carboxy-lyase (EC 4.1.1.15, 4.1.1.29), encoded by SVI_3021.
- taurine + (5-L-Glutamyl)-peptide ⇌ a peptide + 5-Glutamyl-taurine in the intracellular. (5-L-glutamyl)-peptide:taurine 5-glutamyltransferase (EC 2.3.2.2), encoded by SVI_2621.
- acetyl phosphate(2-) + ADP ⇌ acetate + ATP in the intracellular. ATP:acetate phosphotransferase (EC 2.7.2.1, 2.7.2.15), encoded by SVI_1621 or MetaCyc_GCRO_1671_MONOMER.

Genes: SVI_2298, SVI_2029, SVI_3863, MetaCyc_GCRO_2372_MONOMER, SVI_1857, SVI_0914, SVI_0915, SVI_2070, MetaCyc_GCRO_1922_MONOMER, SVI_1620, MetaCyc_GCRO_1670_MONOMER, SVI_3021, SVI_2621, SVI_1621, MetaCyc_GCRO_1671_MONOMER